A KEGG organism pathway
Organism: Methanomethylovorans hollandica (Prokaryotes > Archaea > Methanobacteriota > Methanomethylovorans)
Genes are placed on KEGG's reference pathway by orthology. The organism may not use every step.

Reaction sequence 1
(1) UMP <=> UDP. ATP + UMP <=> ADP + UDP (R00158, EC 2.7.4.22). Catalysed by uridylate kinase: Metho_0126.
(2) UDP <=> UTP. ATP + UDP <=> ADP + UTP (R00156, EC 2.7.4.6). Catalysed by nucleoside-diphosphate kinase: Metho_1518.
(3) UTP => CTP. ATP + UTP + Ammonia <=> ADP + Orthophosphate + CTP (R00571, EC 6.3.4.2). Catalysed by CTP synthase: Metho_1424. Alternatively: ATP + UTP + L-Glutamine + H2O <=> ADP + Orthophosphate + CTP + L-Glutamate (R00573, EC 6.3.4.2). Catalysed by CTP synthase: Metho_1424.
(4) CTP <=> CDP. ATP + CDP <=> ADP + CTP (R00570, EC 2.7.4.6). Catalysed by nucleoside-diphosphate kinase: Metho_1518.

Reaction sequence 2
(1) IMP => N6-(1,2-Dicarboxyethyl)-AMP. GTP + IMP + L-Aspartate <=> GDP + Orthophosphate + N6-(1,2-Dicarboxyethyl)-AMP (R01135, EC 6.3.4.4). Catalysed by adenylosuccinate synthase: Metho_0852.
(2) N6-(1,2-Dicarboxyethyl)-AMP => AMP. N6-(1,2-Dicarboxyethyl)-AMP <=> Fumarate + AMP (R01083, EC 4.3.2.2). Catalysed by adenylosuccinate lyase: Metho_1951.
(3) AMP <=> ADP. ATP + AMP <=> 2 ADP (R00127, EC 2.7.4.3). Catalysed by adenylate kinase: Metho_2001; adenylate kinase: Metho_2181.
(4) ADP <=> ATP. ATP + NDP <=> ADP + Nucleoside triphosphate (R00331, EC 2.7.4.6). Catalysed by nucleoside-diphosphate kinase: Metho_1518.

Reaction sequence 3 (genes listed for only part of it)
(1) UDP <=> dUDP. Reaction R02018. No gene is listed for this step.
(2) dUDP <=> dUTP. ATP + dUDP <=> ADP + dUTP (R02331, EC 2.7.4.6). Catalysed by nucleoside-diphosphate kinase: Metho_1518.
(3) dUTP => dUMP. dUTP + H2O <=> dUMP + Diphosphate (R02100, EC 3.6.1.23). Catalysed by dUTP diphosphatase: Metho_0255.
(4) dUMP => dTMP. dUMP + 5,10-Methylenetetrahydrofolate <=> Dihydrofolate + dTMP (R02101, EC 2.1.1.45). Catalysed by thymidylate synthase: Metho_0661.
(5) dTMP => dTDP. ATP + dTMP <=> ADP + dTDP (R02094, EC 2.7.4.9). Catalysed by dTMP kinase: Metho_1720.
(6) dTDP <=> dTTP. ATP + dTDP <=> ADP + dTTP (R02093, EC 2.7.4.6). Catalysed by nucleoside-diphosphate kinase: Metho_1518.

Reaction sequence 4 (genes listed for only part of it)
(1) ADP => dADP. Reaction R02017. No gene is listed for this step.
(2) dADP <=> dATP. ATP + dADP <=> ADP + dATP (R01137, EC 2.7.4.6). Catalysed by nucleoside-diphosphate kinase: Metho_1518.
(3) New starting compound: GDP => dGDP. Reaction R02019. No gene is listed for this step.
(4) dGDP <=> dGTP. ATP + dGDP <=> ADP + dGTP (R01857, EC 2.7.4.6). Catalysed by nucleoside-diphosphate kinase: Metho_1518.
(5) New starting compound: CDP => dCDP. Reaction R02024. No gene is listed for this step.
(6) dCDP <=> dCTP. ATP + dCDP <=> ADP + dCTP (R02326, EC 2.7.4.6). Catalysed by nucleoside-diphosphate kinase: Metho_1518.
(7) New starting compound: UDP <=> dUDP. Reaction R02018. No gene is listed for this step.
(8) dUDP <=> dUTP. Reaction R02331 (Metho_1518), as in step 2 of reaction sequence 3.

Reaction sequence 5 (genes listed for only part of it)
(1) IMP => Xanthosine 5'-phosphate. Reaction R01130. No gene is listed for this step.
(2) Xanthosine 5'-phosphate => GMP. ATP + Xanthosine 5'-phosphate + Ammonia <=> AMP + Diphosphate + GMP (R01230, EC 6.3.5.2). Catalysed by GMP synthase (glutamine-hydrolysing): Metho_0270, Metho_0287. Alternatively: ATP + Xanthosine 5'-phosphate + L-Glutamine + H2O <=> AMP + Diphosphate + GMP + L-Glutamate (R01231, EC 6.3.5.2). Catalysed by GMP synthase (glutamine-hydrolysing): Metho_0270, Metho_0287.
(3) GMP <=> GDP. Reaction R00332. No gene is listed for this step.
(4) GDP <=> GTP. ATP + GDP <=> ADP + GTP (R00330, EC 2.7.4.6). Catalysed by nucleoside-diphosphate kinase: Metho_1518.

Reaction sequence 6 (genes listed for only part of it)
(1) GMP => Guanosine. GMP + H2O <=> Guanosine + Orthophosphate (R01227, EC 3.1.3.5). Catalysed by 5'/3'-nucleotidase: Metho_0467.
(2) Guanosine <=> Guanine. Reaction R02147. No gene is listed for this step.
(3) Guanine => Xanthine. Guanine + H2O <=> Xanthine + Ammonia (R01676, EC 3.5.4.3). Catalysed by guanine deaminase: Metho_1134.
(4) Xanthine => Urate. Reaction R02103 or R02107. No gene is listed for this step.

Further reactions
- IMP => Inosine. IMP + H2O <=> Inosine + Orthophosphate (R01126, EC 3.1.3.5). Catalysed by 5'/3'-nucleotidase: Metho_0467.
- AMP => Adenosine. AMP + H2O <=> Adenosine + Orthophosphate (R00183, EC 3.1.3.5). Catalysed by 5'/3'-nucleotidase: Metho_0467.
- Adenine <=> AMP. AMP + Diphosphate <=> Adenine + 5-Phospho-alpha-D-ribose 1-diphosphate (R00190, EC 2.4.2.7). Catalysed by adenine phosphoribosyltransferase: Metho_2234.
- AMP => Adenine. AMP + Orthophosphate <=> Adenine + D-Ribose 1,5-bisphosphate (R10836, EC 2.4.2.57). Catalysed by AMP phosphorylase: Metho_1154.
- Adenine => Hypoxanthine. Adenine + H2O <=> Hypoxanthine + Ammonia (R01244, EC 3.5.4.2). Catalysed by adenine deaminase: Metho_1527.
- dGMP => Deoxyguanosine. dGMP + H2O <=> Deoxyguanosine + Orthophosphate (R01968, EC 3.1.3.5). Catalysed by 5'/3'-nucleotidase: Metho_0467.
- Cytosine => Uracil. Cytosine + H2O <=> Uracil + Ammonia (R00974, EC 3.5.4.1). Catalysed by cytosine/creatinine deaminase: Metho_1301.
- UMP => Uridine. UMP + H2O <=> Uridine + Orthophosphate (R00963, EC 3.1.3.5). Catalysed by 5'/3'-nucleotidase: Metho_0467.
- UMP => Uracil. UMP + Orthophosphate <=> Uracil + D-Ribose 1,5-bisphosphate (R10838, EC 2.4.2.57). Catalysed by AMP phosphorylase: Metho_1154.
- CMP => Cytidine. CMP + H2O <=> Cytidine + Orthophosphate (R00511, EC 3.1.3.5). Catalysed by 5'/3'-nucleotidase: Metho_0467.
- Cytidine => CMP. ATP + Cytidine <=> ADP + CMP (R00513, EC 2.7.1.213). Catalysed by nucleoside kinase: Metho_1694.
- CMP <=> CDP. ATP + CMP <=> ADP + CDP (R00512, EC 2.7.4.25). Catalysed by CMP/dCMP kinase: Metho_1999.
- CMP => Cytosine. CMP + Orthophosphate <=> Cytosine + D-Ribose 1,5-bisphosphate (R10837, EC 2.4.2.57). Catalysed by AMP phosphorylase: Metho_1154.
- dCMP => dUMP. dCMP + H2O <=> dUMP + Ammonia (R01663, EC 3.5.4.12). Catalysed by dCMP deaminase: Metho_2078.
- dUMP => dUDP. ATP + dUMP <=> ADP + dUDP (R02098, EC 2.7.4.9). Catalysed by dTMP kinase: Metho_1720.
- dUMP => Deoxyuridine. dUMP + H2O <=> Deoxyuridine + Orthophosphate (R02102, EC 3.1.3.5). Catalysed by 5'/3'-nucleotidase: Metho_0467.
- dCMP => Deoxycytidine. dCMP + H2O <=> Deoxycytidine + Orthophosphate (R01664, EC 3.1.3.5). Catalysed by 5'/3'-nucleotidase: Metho_0467.
- dCMP <=> dCDP. ATP + dCMP <=> ADP + dCDP (R01665, EC 2.7.4.25). Catalysed by CMP/dCMP kinase: Metho_1999.
- dTMP => Thymidine. dTMP + H2O <=> Thymidine + Orthophosphate (R01569, EC 3.1.3.5). Catalysed by 5'/3'-nucleotidase: Metho_0467.
- dTTP => dTMP. dTTP + H2O <=> dTMP + Diphosphate (R11323, EC 3.6.1.-). Catalysed by nucleoside triphosphate pyrophosphatase: Metho_0933.
- Inosine <=> IMP. ATP + Inosine <=> ADP + IMP (R01131, EC 2.7.1.73). Catalysed by nucleoside kinase: Metho_1694.
- Xanthosine 5'-phosphate => Xanthosine. Xanthosine 5'-phosphate + H2O <=> Xanthosine + Orthophosphate (R02719, EC 3.1.3.5). Catalysed by 5'/3'-nucleotidase: Metho_0467.
- ATP => dATP. ATP + Formate <=> dATP + CO2 + H2O (R11634, EC 1.1.98.6). Catalysed by ribonucleoside-triphosphate reductase (formate): Metho_2110, Metho_2481, Metho_2654.
- GTP => dGTP. GTP + Formate <=> dGTP + CO2 + H2O (R11633, EC 1.1.98.6). Catalysed by ribonucleoside-triphosphate reductase (formate): Metho_2110, Metho_2481, Metho_2654.
- UTP => UMP. UTP + H2O <=> UMP + Diphosphate (R00662, EC 3.6.1.-). Catalysed by nucleoside triphosphate pyrophosphatase: Metho_0933.
- UTP => dUTP. UTP + Formate <=> dUTP + CO2 + H2O (R11635, EC 1.1.98.6). Catalysed by ribonucleoside-triphosphate reductase (formate): Metho_2110, Metho_2481, Metho_2654.
- CTP => CMP. CTP + H2O <=> CMP + Diphosphate (R00515, EC 3.6.1.-). Catalysed by nucleoside triphosphate pyrophosphatase: Metho_0933.
- CTP => dCTP. CTP + Formate <=> dCTP + CO2 + H2O (R11636, EC 1.1.98.6). Catalysed by ribonucleoside-triphosphate reductase (formate): Metho_2110, Metho_2481, Metho_2654.
- Guanosine <=> GMP. ATP + Guanosine <=> ADP + GMP (R01228, EC 2.7.1.73). Catalysed by nucleoside kinase: Metho_1694.
- XTP => Xanthosine 5'-phosphate. XTP + H2O <=> Xanthosine 5'-phosphate + Diphosphate (R02720, EC 3.6.1.66). Catalysed by XTP/dITP diphosphohydrolase: Metho_0571.
- dIDP <=> dITP. ATP + dIDP <=> ADP + dITP (R03530, EC 2.7.4.6). Catalysed by nucleoside-diphosphate kinase: Metho_1518.
- dITP => 2'-Deoxyinosine 5'-phosphate. dITP + H2O <=> 2'-Deoxyinosine 5'-phosphate + Diphosphate (R03531, EC 3.6.1.66). Catalysed by XTP/dITP diphosphohydrolase: Metho_0571.
- 2'-Deoxyinosine 5'-phosphate => Deoxyinosine. 2'-Deoxyinosine 5'-phosphate + H2O <=> Deoxyinosine + Orthophosphate (R12958, EC 3.1.3.5). Catalysed by 5'/3'-nucleotidase: Metho_0467.
- IDP <=> ITP. ATP + IDP <=> ADP + ITP (R00722, EC 2.7.4.6). Catalysed by nucleoside-diphosphate kinase: Metho_1518.
- dAMP <=> dADP. ATP + dAMP <=> ADP + dADP (R01547, EC 2.7.4.3). Catalysed by adenylate kinase: Metho_2001; adenylate kinase: Metho_2181.
- dAMP => Deoxyadenosine. dAMP + H2O <=> Deoxyadenosine + Orthophosphate (R02088, EC 3.1.3.5). Catalysed by 5'/3'-nucleotidase: Metho_0467.

This pathway is Nucleotide metabolism - Methanomethylovorans hollandica.
KEGG pathway mhz01232
Class: Pathway map

Modules complete in this genome
- Adenine ribonucleotide biosynthesis, IMP => ADP,ATP (M00049)
- Pyrimidine ribonucleotide biosynthesis, UMP => UDP/UTP,CDP/CTP (M00052)
